Cardiolipin Biosynthesis CL(18:0/18:1(11Z)/18:0/22:5(4Z,7Z,10Z,13Z,16Z)) (SMP0078305, PW079321)

Organism: Bos taurus
Category: Metabolic

Summary:
Cardiolipin (CL) is an important component of the inner mitochondrial membrane where it constitutes about 20% of the total lipid composition. It is essential for the optimal function of numerous enzymes that are involved in mitochondrial energy metabolism. (Wikipedia) Cardiolipin biosynthesis occurs mainly in the mitochondria, but there also exists an alternative synthesis route for CDP-diacylglycerol that takes place in the endoplasmic reticulum. This second route may supplement this pathway. All membrane-localized enzymes are coloured dark green in the image. First, dihydroxyacetone phosphate (or glycerone phosphate) from glycolysis is used by the cytosolic enzyme glycerol-3-phosphate dehydrogenase [NAD(+)] to synthesize sn-glycerol 3-phosphate. Second, the mitochondrial outer membrane enzyme glycerol-3-phosphate acyltransferase esterifies an acyl-group to the sn-1 position of sn-glycerol 3-phosphate to form 1-acyl-sn-glycerol 3-phosphate (lysophosphatidic acid or LPA). Third, the enzyme 1-acyl-sn-glycerol-3-phosphate acyltransferase converts LPA into phosphatidic acid (PA or 1,2-diacyl-sn-glycerol 3-phosphate) by esterifying an acyl-group to the sn-2 position of the glycerol backbone. PA is then transferred to the inner mitochondrial membrane to continue cardiolipin synthesis. Fourth, magnesium-dependent phosphatidate cytidylyltransferase catalyzes the conversion of PA into CDP-diacylglycerol. Fifth, CDP-diacylglycerol--glycerol-3-phosphate 3-phosphatidyltransferase synthesizes phosphatidylglycerophosphate (PGP). Sixth, phosphatidylglycerophosphatase and protein-tyrosine phosphatase dephosphorylates PGP to form phosphatidylglycerol (PG). Last, cardiolipin synthase catalyzes the synthesis of cardiolipin by transferring a phosphatidyl group from a second CDP-diacylglycerol to PG. It requires a divalent metal cation cofactor.

Proteins:
Glycerol-3-phosphate dehydrogenase [NAD(+)], cytoplasmic (GPD1, Q5EA88); Phosphatidate cytidylyltransferase 2 (CDS2, A0JNC1); Dihydroxyacetone phosphate acyltransferase (GNPAT, A4IF87); CDP-diacylglycerol--glycerol-3-phosphate 3-phosphatidyltransferase, mitochondrial (PGS1, Q2KJ28); CRLS1 protein (CRLS1, A5PJS7); Protein tyrosine phosphatase, mitochondrial 1 (PTPMT1, Q2NKZ7); 1-acyl-sn-glycerol-3-phosphate acyltransferase delta (AGPAT4, Q5E9R2)

Metabolites:
CDP-DG(18:0/18:1(11Z)); CDP-DG(18:0/22:5(4Z,7Z,10Z,13Z,16Z)); CL(18:0/18:1(11Z)/18:0/22:5(4Z,7Z,10Z,13Z,16Z)); Coenzyme A; Cytidine monophosphate; Cytidine triphosphate; Dihydroxyacetone phosphate; Glycerol 3-phosphate; Hydrogen Ion; LPA(18:0/0:0); NAD; NADH; PA(18:0/18:1(11Z)); PG(18:0/18:1(11Z)); PGP(18:0/18:1(11Z)); Phosphate; Pyrophosphate; Stearoyl-CoA; Water; cis-Vaccenoyl-CoA

Reactions and transport:
1. NADH + Dihydroxyacetone phosphate + Hydrogen Ion => NAD + Glycerol 3-phosphate; catalyst: Glycerol-3-phosphate dehydrogenase [NAD(+)], cytoplasmic (GPD1)
2. Stearoyl-CoA + Glycerol 3-phosphate => Coenzyme A + LPA(18:0/0:0); catalyst: Dihydroxyacetone phosphate acyltransferase (GNPAT)
3. LPA(18:0/0:0) + cis-Vaccenoyl-CoA => Coenzyme A + PA(18:0/18:1(11Z)); catalyst: 1-acyl-sn-glycerol-3-phosphate acyltransferase delta (AGPAT4)
4. Transport: PA(18:0/18:1(11Z)) [Mitochondrial Outer Membrane] => PA(18:0/18:1(11Z)) [Mitochondrial Inner Membrane]
5. Cytidine triphosphate + PA(18:0/18:1(11Z)) => CDP-DG(18:0/18:1(11Z)) + Pyrophosphate; catalyst: Phosphatidate cytidylyltransferase 2 (CDS2); EC 2.7.7.41
6. CDP-DG(18:0/18:1(11Z)) + Glycerol 3-phosphate => Cytidine monophosphate + PGP(18:0/18:1(11Z)); catalyst: CDP-diacylglycerol--glycerol-3-phosphate 3-phosphatidyltransferase, mitochondrial (PGS1); EC 2.7.8.5
7. Water + PGP(18:0/18:1(11Z)) => PG(18:0/18:1(11Z)) + Phosphate; catalyst: Protein tyrosine phosphatase, mitochondrial 1 (PTPMT1)
8. CDP-DG(18:0/22:5(4Z,7Z,10Z,13Z,16Z)) + PG(18:0/18:1(11Z)) => CL(18:0/18:1(11Z)/18:0/22:5(4Z,7Z,10Z,13Z,16Z)) + Cytidine monophosphate; catalyst: CRLS1 protein (CRLS1)

Linked pathways:
Glycolysis via Dihydroxyacetone phosphate